Metabolic pathways - Enterobacter sp. R4-368 (part 7 of 9)
KEGG pathway enr01100
Organism: Enterobacter sp. R4-368 (Prokaryotes > Bacteria > Enterobacteria > Enterobacter)
Projected from a reference pathway through KEGG orthologs, so not all of it need apply to this organism.

Further reactions:
  L-Threonine O-3-phosphate <=> D-1-Aminopropan-2-ol O-phosphate. L-Threonine O-3-phosphate <=> D-1-Aminopropan-2-ol O-phosphate + CO2 (R06530, EC 4.1.1.81). Catalysed by threonine-phosphate decarboxylase: H650_22035.
  2-Oxoglutarate <=> Succinyl-CoA. 2-Oxoglutarate + CoA + NAD+ <=> Succinyl-CoA + CO2 + NADH + H+ (R08549, EC 1.2.1.105). Catalysed by 2-oxoglutarate dehydrogenase E1 component: H650_22335; dihydrolipoyl dehydrogenase: H650_19415; 2-oxoglutarate dehydrogenase E2 component (dihydrolipoamide succinyltransferase): H650_22340.
  D-Glutamate <=> D-Glutamine. D-Glutamine + H2O <=> D-Glutamate + Ammonia (R01579, EC 3.5.1.2). Catalysed by glutaminase: H650_03370.
  L-Glutamine <=> D-Glutamine (R00579, EC 5.1.1.10). Catalysed by amino-acid racemase: H650_10440.
  2-Methylprop-2-enoyl-CoA <=> (S)-3-Hydroxyisobutyryl-CoA. 2-Methylprop-2-enoyl-CoA + H2O <=> (S)-3-Hydroxyisobutyryl-CoA (R04224, EC 4.2.1.17). Catalysed by 3-hydroxyacyl-CoA dehydrogenase / enoyl-CoA hydratase / 3-hydroxybutyryl-CoA epimerase: fadJ; 3-hydroxyacyl-CoA dehydrogenase / enoyl-CoA hydratase / 3-hydroxybutyryl-CoA epimerase / enoyl-CoA isomerase: fadB.
  (S)-Methylmalonate semialdehyde <=> Methylmalonate. (S)-Methylmalonate semialdehyde + NAD+ + H2O <=> Methylmalonate + NADH + H+ (R03869, EC 1.2.1.3). Catalysed by aldehyde dehydrogenase (NAD+): H650_03315.
  (9Z,12Z,15Z)-Octadecatrienoic acid <=> Phosphatidylcholine. Phosphatidylcholine + H2O <=> 1-Acyl-sn-glycero-3-phosphocholine + (9Z,12Z,15Z)-Octadecatrienoic acid (R07859, EC 3.1.1.4). Catalysed by phospholipase A1/A2: H650_16235.
  (9Z,12Z,15Z)-Octadecatrienoic acid <=> Phosphatidylcholine. Phosphatidylcholine + H2O <=> 2-Acyl-sn-glycero-3-phosphocholine + (9Z,12Z,15Z)-Octadecatrienoic acid (R07860, EC 3.1.1.32). Catalysed by phospholipase A1/A2: H650_16235.
  D-Phenylalanine <=> Phenylpyruvate. D-Phenylalanine + H2O + Quinone <=> Phenylpyruvate + Ammonia + Hydroquinone (R01374, EC 1.4.5.1). Catalysed by D-amino-acid dehydrogenase: H650_00710.
  L-Phenylalanine <=> N-Acetyl-L-phenylalanine. Acetyl-CoA + L-Phenylalanine <=> CoA + N-Acetyl-L-phenylalanine (R00693, EC 2.3.1.53). Catalysed by L-phenylalanine/L-methionine N-acetyltransferase: H650_13570.
  L-Phenylalanine <=> 2-Phenylacetamide. L-Phenylalanine + Oxygen <=> 2-Phenylacetamide + CO2 (R00698, EC 1.11.1.21). Catalysed by catalase-peroxidase: H650_01125.
  Mandelonitrile <=> Prunasin. Prunasin + H2O <=> Mandelonitrile + D-Glucose (R02558, EC 3.2.1.21). Catalysed by beta-glucosidase: H650_06425.
  Prunasin <=> Amygdalin. Prunasin + D-Glucose <=> Amygdalin + H2O (R02985, EC 3.2.1.21). Catalysed by beta-glucosidase: H650_06425.
  Quercetin <=> Isoquercitrin. Isoquercitrin + H2O <=> Quercetin + beta-D-Glucose (R13065, EC 3.2.1.21). Catalysed by beta-glucosidase: H650_06425.
  4-Coumaryl alcohol <=> p-Hydroxyphenyl lignin (R04007, EC 1.11.1.21). Catalysed by catalase-peroxidase: H650_01125.
  Coniferyl alcohol <=> Guaiacyl lignin (R02596, EC 1.11.1.21). Catalysed by catalase-peroxidase: H650_01125.
  Sinapyl alcohol <=> Syringyl lignin (R03919, EC 1.11.1.21). Catalysed by catalase-peroxidase: H650_01125.
  Itaconate <=> Itaconyl-CoA. ATP + Itaconate + CoA <=> ADP + Orthophosphate + Itaconyl-CoA (R02404, EC 6.2.1.5). Catalysed by succinyl-CoA synthetase alpha subunit: H650_22350; succinyl-CoA synthetase beta subunit: sucC.
  Glycerone phosphate <=> Methylglyoxal. Glycerone phosphate <=> Methylglyoxal + Orthophosphate (R01016, EC 4.2.3.3). Catalysed by methylglyoxal synthase: mgsA (H650_23605).
  D-Ribulose 5-phosphate <=> D-Ribulose. ATP + D-Ribulose <=> ADP + D-Ribulose 5-phosphate (R01526, EC 2.7.1.16, 2.7.1.47). Catalysed by L-ribulokinase: H650_19150; D-ribulokinase: H650_23825.
  GTP <=> GMP. GTP + H2O <=> GMP + Diphosphate (R00426, EC 3.6.1.9). Catalysed by nucleoside triphosphate diphosphatase: mazG.
  GTP <=> Guanosine 3'-diphosphate 5'-triphosphate. ATP + GTP <=> AMP + Guanosine 3'-diphosphate 5'-triphosphate (R00429, EC 2.7.6.5). Catalysed by GTP pyrophosphokinase: relA (H650_19995); GTP diphosphokinase / guanosine-3',5'-bis(diphosphate) 3'-diphosphatase: H650_14585.
  Guanosine 3'-diphosphate 5'-triphosphate <=> Guanosine 3',5'-bis(diphosphate). Guanosine 3'-diphosphate 5'-triphosphate + H2O <=> Guanosine 3',5'-bis(diphosphate) + Orthophosphate (R03409, EC 3.6.1.11, 3.6.1.40). Catalysed by exopolyphosphatase / guanosine-5'-triphosphate,3'-diphosphate pyrophosphatase: H650_08285, H650_16055.
  Guanosine 3',5'-bis(diphosphate) <=> GDP. Guanosine 3',5'-bis(diphosphate) + H2O <=> GDP + Diphosphate (R00336, EC 3.1.7.2). Catalysed by GTP diphosphokinase / guanosine-3',5'-bis(diphosphate) 3'-diphosphatase: H650_14585.
  GDP <=> GTP. GTP + Pyruvate <=> GDP + Phosphoenolpyruvate (R00430, EC 2.7.1.40). Catalysed by pyruvate kinase: H650_04125, H650_05000.
  GTP <=> 3',5'-Cyclic GMP. GTP <=> 3',5'-Cyclic GMP + Diphosphate (R00434, EC 4.6.1.1). Catalysed by adenylate cyclase, class 1: cyaA (H650_16170).
  GMP <=> Guanosine. ATP + Guanosine <=> ADP + GMP (R01228, EC 2.7.1.73). Catalysed by inosine kinase: H650_20980.
  Guanine <=> GMP. GMP + Diphosphate <=> Guanine + 5-Phospho-alpha-D-ribose 1-diphosphate (R01229, EC 2.4.2.22, 2.4.2.8). Catalysed by hypoxanthine phosphoribosyltransferase: H650_19465; xanthine phosphoribosyltransferase: H650_20160.
  Xanthine <=> Xanthosine 5'-phosphate. Xanthosine 5'-phosphate + Diphosphate <=> Xanthine + 5-Phospho-alpha-D-ribose 1-diphosphate (R02142, EC 2.4.2.22, 2.4.2.8). Catalysed by hypoxanthine phosphoribosyltransferase: H650_19465; xanthine phosphoribosyltransferase: H650_20160.
  Xanthosine 5'-phosphate <=> Xanthosine. Xanthosine 5'-phosphate + H2O <=> Xanthosine + Orthophosphate (R02719, EC 3.1.3.5). Catalysed by 5'-nucleotidase: H650_22160; 5'/3'-nucleotidase: surE; 5'-nucleotidase / UDP-sugar diphosphatase: ushA.
  Xanthosine <=> Xanthine. Xanthosine + Orthophosphate <=> Xanthine + alpha-D-Ribose 1-phosphate (R02297, EC 2.4.2.1). Catalysed by purine-nucleoside phosphorylase: deoD; purine/pyrimidine-nucleoside phosphorylase: H650_20395.
  dGTP <=> dGMP. dGTP + H2O <=> dGMP + Diphosphate (R01855, EC 3.6.1.-). Catalysed by XTP/dITP diphosphohydrolase: H650_11020.
  dGTP <=> Deoxyguanosine. dGTP + H2O <=> Deoxyguanosine + Triphosphate (R01856, EC 3.1.5.1). Catalysed by dGTPase: dgt (H650_19590).
  Deoxyguanosine <=> dGMP. dGMP + H2O <=> Deoxyguanosine + Orthophosphate (R01968, EC 3.1.3.5, 3.1.3.89). Catalysed by 5'-nucleotidase: H650_22160; 5'/3'-nucleotidase: surE; 5'-deoxynucleotidase: H650_07330; 5'-nucleotidase / UDP-sugar diphosphatase: ushA.
  Deoxyguanosine <=> Guanine. Deoxyguanosine + Orthophosphate <=> Guanine + 2-Deoxy-D-ribose 1-phosphate (R01969, EC 2.4.2.1). Catalysed by purine-nucleoside phosphorylase: deoD.
  GTP <=> dGTP. GTP + Formate <=> dGTP + CO2 + H2O (R11633, EC 1.1.98.6). Catalysed by ribonucleoside-triphosphate reductase (formate): H650_17915.
  Dihydrofolate <=> Folate. Dihydrofolate + NAD+ <=> Folate + NADH + H+ (R02235, EC 1.5.1.3). Catalysed by dihydrofolate reductase: folA.
  Folate <=> Tetrahydrofolate. Tetrahydrofolate + 2 NAD+ <=> Folate + 2 NADH + 2 H+ (R00937, EC 1.5.1.3). Catalysed by dihydrofolate reductase: folA.
  Tetrahydrofolate <=> 10-Formyltetrahydrofolate. 10-Formyltetrahydrofolate + H2O <=> Formate + Tetrahydrofolate (R00944, EC 3.5.1.10). Catalysed by formyltetrahydrofolate deformylase: H650_01700.
  Folinic acid <=> 5,10-Methenyltetrahydrofolate. ATP + Folinic acid + H+ <=> ADP + Orthophosphate + 5,10-Methenyltetrahydrofolate (R02301, EC 6.3.3.2). Catalysed by 5-formyltetrahydrofolate cyclo-ligase: H650_10875.
  Tetrahydrofolate <=> 10-Formyltetrahydrofolate. L-Methionyl-tRNA + 10-Formyltetrahydrofolate <=> Tetrahydrofolate + N-Formylmethionyl-tRNA (R03940, EC 2.1.2.9). Catalysed by methionyl-tRNA formyltransferase: fmt (H650_12905).
  Tetrahydrofolate <=> 5,10-Methenyltetrahydrofolate. 5'-Phosphoribosylglycinamide + 5,10-Methenyltetrahydrofolate + H2O <=> 5'-Phosphoribosyl-N-formylglycinamide + Tetrahydrofolate (R04326, EC 2.1.2.2). Catalysed by phosphoribosylglycinamide formyltransferase 1: H650_08275.
  Folate <=> Tetrahydrofolate. Tetrahydrofolate + 2 NADP+ <=> Folate + 2 NADPH + 2 H+ (R00940, EC 1.5.1.3). Catalysed by dihydrofolate reductase: folA.
  Dihydrofolate <=> Folate. Dihydrofolate + NADP+ <=> Folate + NADPH + H+ (R02236, EC 1.5.1.3). Catalysed by dihydrofolate reductase: folA.
  Thiosulfate <=> Sulfite. Thiosulfate + Cyanide ion <=> Sulfite + Thiocyanate (R01931, EC 2.8.1.1). Catalysed by thiosulfate/3-mercaptopyruvate sulfurtransferase: sseA; thiosulfate sulfurtransferase: H650_13500.
  P1,P4-Bis(5'-adenosyl)tetraphosphate <=> ADP. P1,P4-Bis(5'-adenosyl)tetraphosphate + H2O <=> 2 ADP (R00125, EC 3.6.1.41). Catalysed by bis(5'-nucleosyl)-tetraphosphatase (symmetrical): apaH (H650_19085).
  AMP <=> Adenine. AMP + H2O <=> Adenine + D-Ribose 5-phosphate (R00182, EC 3.2.2.4). Catalysed by AMP nucleosidase: H650_05690; pyrimidine/purine-5'-nucleotide nucleosidase: H650_19935.
  Adenosine <=> Adenine. Adenosine + Orthophosphate <=> Adenine + alpha-D-Ribose 1-phosphate (R01561, EC 2.4.2.1). Catalysed by purine-nucleoside phosphorylase: deoD; purine-nucleoside/S-methyl-5'-thioadenosine phosphorylase / adenosine deaminase: H650_08735; purine/pyrimidine-nucleoside phosphorylase: H650_20395.
  AMP <=> Adenine. AMP + Diphosphate <=> Adenine + 5-Phospho-alpha-D-ribose 1-diphosphate (R00190, EC 2.4.2.7). Catalysed by adenine phosphoribosyltransferase: H650_20945.
  ATP <=> AMP. ATP + H2O <=> AMP + Diphosphate (R00087, EC 3.6.1.9). Catalysed by nucleoside triphosphate diphosphatase: mazG.
  ATP <=> 3',5'-Cyclic AMP. ATP <=> 3',5'-Cyclic AMP + Diphosphate (R00089, EC 4.6.1.1). Catalysed by adenylate cyclase, class 1: cyaA.
  3',5'-Cyclic AMP <=> AMP. 3',5'-Cyclic AMP + H2O <=> AMP (R00191, EC 3.1.4.53). Catalysed by 3',5'-cyclic-AMP phosphodiesterase: H650_03195, H650_11620, H650_18415.
  dATP <=> dADP. dATP + Pyruvate <=> dADP + Phosphoenolpyruvate (R01138, EC 2.7.1.40). Catalysed by pyruvate kinase: H650_04125, H650_05000.
  dADP <=> dAMP. ATP + dAMP <=> ADP + dADP (R01547, EC 2.7.4.3). Catalysed by adenylate kinase: adk.
  dAMP <=> Deoxyadenosine. dAMP + H2O <=> Deoxyadenosine + Orthophosphate (R02088, EC 3.1.3.5, 3.1.3.89). Catalysed by 5'-nucleotidase: H650_22160; 5'/3'-nucleotidase: surE; 5'-deoxynucleotidase: H650_07330; 5'-nucleotidase / UDP-sugar diphosphatase: ushA.
  Deoxyadenosine <=> Deoxyinosine. Deoxyadenosine + H2O <=> Deoxyinosine + Ammonia (R02556, EC 3.5.4.4). Catalysed by adenosine deaminase: H650_03880.
  Deoxyadenosine <=> Adenine. Deoxyadenosine + Orthophosphate <=> Adenine + 2-Deoxy-D-ribose 1-phosphate (R02557, EC 2.4.2.1). Catalysed by purine-nucleoside phosphorylase: deoD.
  ATP <=> dATP. ATP + Formate <=> dATP + CO2 + H2O (R11634, EC 1.1.98.6). Catalysed by ribonucleoside-triphosphate reductase (formate): H650_17915.
  Methanesulfonic acid <=> Sulfite. Methanesulfonic acid + Reduced FMN + Oxygen <=> FMN + Sulfite + H2O + Formaldehyde (R10206, EC 1.14.14.34, 1.14.14.5). Catalysed by FMN reductase: H650_23510; alkanesulfonate monooxygenase: H650_23500.
  Dimethyl sulfide <=> Dimethyl sulfoxide. Dimethyl sulfide + Menaquinone + H2O <=> Dimethyl sulfoxide + Menaquinol (R09501, EC 1.8.5.3). Catalysed by anaerobic dimethyl sulfoxide reductase subunit B: H650_03560.
  L-Methionine <=> L-Methionine S-oxide. L-Methionine + Thioredoxin disulfide + H2O <=> L-Methionine S-oxide + Thioredoxin (R02025, EC 1.8.4.14). Catalysed by L-methionine (R)-S-oxide reductase: H650_04885.
  Cob(I)yrinate a,c diamide <=> Adenosyl cobyrinate a,c diamide. Cob(I)yrinate a,c diamide + ATP <=> Adenosyl cobyrinate a,c diamide + Triphosphate (R05220, EC 2.5.1.17). Catalysed by cob(I)alamin adenosyltransferase: H650_01885.
  1-(5'-Phosphoribosyl)-5-amino-4-imidazolecarboxamide <=> 5-Amino-4-imidazolecarboxyamide. 1-(5'-Phosphoribosyl)-5-amino-4-imidazolecarboxamide + Diphosphate <=> 5-Amino-4-imidazolecarboxyamide + 5-Phospho-alpha-D-ribose 1-diphosphate (R04378, EC 2.4.2.7). Catalysed by adenine phosphoribosyltransferase: H650_20945.
  IMP <=> Inosine. ATP + Inosine <=> ADP + IMP (R01131, EC 2.7.1.73). Catalysed by inosine kinase: H650_20980.
  Hypoxanthine <=> Deoxyinosine. Deoxyinosine + Orthophosphate <=> Hypoxanthine + 2-Deoxy-D-ribose 1-phosphate (R02748, EC 2.4.2.1). Catalysed by purine-nucleoside phosphorylase: deoD.
  IMP <=> Hypoxanthine. IMP + Diphosphate <=> Hypoxanthine + 5-Phospho-alpha-D-ribose 1-diphosphate (R01132, EC 2.4.2.8). Catalysed by hypoxanthine phosphoribosyltransferase: H650_19465.
  IMP <=> GMP. IMP + Ammonia + NADP+ <=> GMP + NADPH + H+ (R01134, EC 1.7.1.7). Catalysed by GMP reductase: H650_19345.
  Dimethylallyl diphosphate <=> tRNA containing 6-isopentenyladenosine. Dimethylallyl diphosphate + tRNA adenine <=> Diphosphate + tRNA containing 6-isopentenyladenosine (R01122, EC 2.5.1.75). Catalysed by tRNA dimethylallyltransferase: miaA (H650_17520).
  3-Methyl-2-oxobutanoic acid <=> L-Valine. L-Valine + Pyruvate <=> 3-Methyl-2-oxobutanoic acid + L-Alanine (R01215, EC 2.6.1.66). Catalysed by valine--pyruvate aminotransferase: avtA (H650_14320); alanine-synthesizing transaminase: H650_07325.
  2-Oxobutanoate <=> Propanoyl-CoA. 2-Oxobutanoate + CoA <=> Propanoyl-CoA + Formate (R06987, EC 2.3.1.54). Catalysed by formate C-acetyltransferase: H650_23345.
  alpha-D-Glucose <=> D-Fructose (R00878, EC 5.3.1.5). Catalysed by xylose isomerase: H650_14275.
  D-Fructose <=> D-Fructose 6-phosphate. ATP + D-Fructose <=> ADP + D-Fructose 6-phosphate (R00760, EC 2.7.1.4). Catalysed by fructokinase: H650_09410, H650_20405.
  D-Fructose 1-phosphate <=> Glycerone phosphate. D-Fructose 1-phosphate <=> Glycerone phosphate + D-Glyceraldehyde (R02568, EC 4.1.2.13). Catalysed by fructose-bisphosphate aldolase, class II: H650_10915, H650_17195; fructose-bisphosphate aldolase, class I: H650_06255.
  D-Fructose 1-phosphate <=> D-Fructose 1,6-bisphosphate. ATP + D-Fructose 1-phosphate <=> ADP + D-Fructose 1,6-bisphosphate (R13203, EC 2.7.1.56). Catalysed by 1-phosphofructokinase: fruK (H650_06600).
  D-Mannose <=> D-Mannose 6-phosphate. Protein N(pi)-phospho-L-histidine + D-Mannose <=> Protein histidine + D-Mannose 6-phosphate (R02630, EC 2.7.1.191). Catalysed by mannose PTS system EIIAB component: H650_04805; mannose PTS system EIIC component: H650_04810; mannose PTS system EIID component: H650_04815.
  D-Fructose <=> D-Fructose 1-phosphate. Protein N(pi)-phospho-L-histidine + D-Fructose <=> Protein histidine + D-Fructose 1-phosphate (R03232, EC 2.7.1.202). Catalysed by fructose PTS system EIIBC or EIIC component: H650_06595.
  alpha-D-Glucose <=> beta-D-Glucose (R01602, EC 5.1.3.3). Catalysed by aldose 1-epimerase: galM.
  beta-D-Glucose <=> beta-D-Glucose 6-phosphate. ATP + beta-D-Glucose <=> ADP + beta-D-Glucose 6-phosphate (R01600, EC 2.7.1.2). Catalysed by glucokinase: glk.
  alpha-D-Glucose 6-phosphate <=> alpha-D-Glucose. Protein N(pi)-phospho-L-histidine + D-Glucose <=> Protein histidine + alpha-D-Glucose 6-phosphate (R02738, EC 2.7.1.199). Catalysed by sugar PTS system EIIA component: H650_08010; glucose PTS system EIICB or EIICBA component: H650_24605; maltose/glucose PTS system EIICB component: H650_03870, H650_08410; glucose PTS system EIICBA or EIICB component: H650_21135.
  CTP <=> CMP. CTP + H2O <=> CMP + Diphosphate (R00515, EC 3.6.1.65, 3.6.1.9, 3.6.1.-). Catalysed by nucleoside triphosphate diphosphatase: mazG; nucleoside triphosphate pyrophosphatase: H650_12710; (d)CTP diphosphatase: H650_04435.
  CMP <=> Cytosine. CMP + H2O <=> Cytosine + D-Ribose 5-phosphate (R00510, EC 3.2.2.10). Catalysed by pyrimidine/purine-5'-nucleotide nucleosidase: H650_19935.
  CMP <=> Cytidine. CMP + H2O <=> Cytidine + Orthophosphate (R00511, EC 3.1.3.5, 3.1.3.-). Catalysed by 5'-nucleotidase: H650_22160; 5'/3'-nucleotidase: surE; pyrimidine 5'-nucleotidase: H650_18790; 5'-nucleotidase / UDP-sugar diphosphatase: ushA.
  Cytidine <=> Uridine. Cytidine + H2O <=> Uridine + Ammonia (R01878, EC 3.5.4.5). Catalysed by cytidine deaminase: H650_06490.
  Uridine <=> Uracil. Uridine + H2O <=> Uracil + D-Ribose (R01080, EC 3.2.2.3, 3.2.2.8). Catalysed by non-specific riboncleoside hydrolase: H650_19040.
  Uracil <=> Cytosine. Cytosine + H2O <=> Uracil + Ammonia (R00974, EC 3.5.4.1). Catalysed by cytosine/creatinine deaminase: H650_13290.
  Cytidine <=> Cytosine. Cytidine + H2O <=> Cytosine + D-Ribose (R02137, EC 3.2.2.8). Catalysed by non-specific riboncleoside hydrolase: H650_19040.
  Cytidine <=> Cytosine. Cytidine + Orthophosphate <=> Cytosine + alpha-D-Ribose 1-phosphate (R02296, EC 2.4.2.2). Catalysed by purine/pyrimidine-nucleoside phosphorylase: H650_20395.
  CMP <=> Cytidine. ATP + Cytidine <=> ADP + CMP (R00513, EC 2.7.1.48). Catalysed by uridine kinase: H650_06180.
  CMP <=> Cytidine. UTP + Cytidine <=> UDP + CMP (R00516). Catalysed by uridine kinase: H650_06180.
  CMP <=> Cytidine. GTP + Cytidine <=> GDP + CMP (R00517, EC 2.7.1.48). Catalysed by uridine kinase: H650_06180.
  CMP <=> Cytidine. dATP + Cytidine <=> dADP + CMP (R01548). Catalysed by uridine kinase: H650_06180.
  CMP <=> Cytidine. dGTP + Cytidine <=> dGDP + CMP (R02091). Catalysed by uridine kinase: H650_06180.
  CMP <=> Cytidine. dCTP + Cytidine <=> dCDP + CMP (R02371). Catalysed by uridine kinase: H650_06180.
  CMP <=> Cytidine. dUTP + Cytidine <=> dUDP + CMP (R02372). Catalysed by uridine kinase: H650_06180.
  CDP <=> CMP. ATP + CMP <=> ADP + CDP (R00512, EC 2.7.4.25). Catalysed by CMP/dCMP kinase: cmk (H650_23375).
  dCTP <=> dCMP. dCTP + H2O <=> dCMP + Diphosphate (R01668, EC 3.6.1.65). Catalysed by (d)CTP diphosphatase: H650_04435.
  dCTP <=> dUTP. dCTP + H2O <=> dUTP + Ammonia (R02325, EC 3.5.4.13). Catalysed by dCTP deaminase: H650_06175.
  dUDP <=> dUMP. ATP + dUMP <=> ADP + dUDP (R02098, EC 2.7.4.9). Catalysed by dTMP kinase: H650_24590.
  dUTP <=> UTP. UTP + Formate <=> dUTP + CO2 + H2O (R11635, EC 1.1.98.6). Catalysed by ribonucleoside-triphosphate reductase (formate): H650_17915.
  CTP <=> dCTP. CTP + Formate <=> dCTP + CO2 + H2O (R11636, EC 1.1.98.6). Catalysed by ribonucleoside-triphosphate reductase (formate): H650_17915.
  L-Serine <=> D-Serine (R00589, EC 5.1.1.10). Catalysed by amino-acid racemase: H650_10440.
  D-Serine <=> Pyruvate. D-Serine <=> Pyruvate + Ammonia (R00221, EC 4.3.1.18). Catalysed by D-serine dehydratase: H650_14945.
  L-Serine <=> Dehydroalanine. L-Serine <=> Dehydroalanine + H2O (R00590, EC 4.3.1.17). Catalysed by L-serine dehydratase: H650_04790, H650_19925.
  L-Serine <=> L-Cysteine. L-Serine + Hydrogen sulfide <=> L-Cysteine + H2O (R00891, EC 4.2.1.22). Catalysed by cystathionine beta-synthase: H650_10520.
  L-Serine <=> 5,10-Methylenetetrahydromethanopterin. L-Serine + 5,6,7,8-Tetrahydromethanopterin <=> 5,10-Methylenetetrahydromethanopterin + Glycine + H2O (R09099, EC 2.1.2.1). Catalysed by glycine hydroxymethyltransferase: H650_08525.
  D-Glycerate <=> 2-Hydroxy-3-oxopropanoate. D-Glycerate + NAD+ <=> 2-Hydroxy-3-oxopropanoate + NADH + H+ (R01745, EC 1.1.1.60). Catalysed by 2-hydroxy-3-oxopropionate reductase: garR (H650_12195).
  D-Glycerate <=> 2-Hydroxy-3-oxopropanoate. D-Glycerate + NADP+ <=> 2-Hydroxy-3-oxopropanoate + NADPH + H+ (R01747, EC 1.1.1.60). Catalysed by 2-hydroxy-3-oxopropionate reductase: garR.
  Chitobiose <=> N-Acetyl-D-glucosamine. Chitobiose + H2O <=> 2 N-Acetyl-D-glucosamine (R00022, EC 3.2.1.52). Catalysed by beta-N-acetylhexosaminidase: H650_24635; hexosaminidase: H650_17945, H650_22200.
  Uroporphyrinogen I <=> Coproporphyrinogen I. Uroporphyrinogen I <=> Coproporphyrinogen I + 4 CO2 (R04972, EC 4.1.1.37). Catalysed by uroporphyrinogen decarboxylase: hemE.
  Heme <=> Heme O. Heme + H2O + trans,trans-Farnesyl diphosphate <=> Heme O + Diphosphate (R07411, EC 2.5.1.141). Catalysed by heme o synthase: H650_20630.
  Hydroxyproline <=> L-1-Pyrroline-3-hydroxy-5-carboxylate. Hydroxyproline + NAD+ <=> L-1-Pyrroline-3-hydroxy-5-carboxylate + NADH + H+ (R03291, EC 1.5.1.2). Catalysed by pyrroline-5-carboxylate reductase: H650_20370.
  Hydroxyproline <=> L-1-Pyrroline-3-hydroxy-5-carboxylate. Hydroxyproline + NADP+ <=> L-1-Pyrroline-3-hydroxy-5-carboxylate + NADPH + H+ (R03293, EC 1.5.1.2). Catalysed by pyrroline-5-carboxylate reductase: H650_20370.
  alpha-D-Ribose 1-phosphate <=> D-Ribose 5-phosphate (R01057, EC 5.4.2.2, 5.4.2.7). Catalysed by phosphoglucomutase: H650_22230; phosphopentomutase: H650_18840.
  UMP <=> UTP. UTP + H2O <=> UMP + Diphosphate (R00662, EC 3.6.1.9, 3.6.1.-). Catalysed by nucleoside triphosphate diphosphatase: mazG; nucleoside triphosphate pyrophosphatase: H650_12710; UTP pyrophosphatase: H650_12065.
  UMP <=> Uridine. UMP + H2O <=> Uridine + Orthophosphate (R00963, EC 3.1.3.5, 3.1.3.-). Catalysed by 5'-nucleotidase: H650_22160; 5'/3'-nucleotidase: surE; pyrimidine 5'-nucleotidase: H650_18790; 5'-nucleotidase / UDP-sugar diphosphatase: ushA.
  UMP <=> Uracil. UMP + Diphosphate <=> Uracil + 5-Phospho-alpha-D-ribose 1-diphosphate (R00966, EC 2.4.2.9). Catalysed by uracil phosphoribosyltransferase: upp (H650_08265).
  UMP <=> Uridine. UTP + Uridine <=> UDP + UMP (R00967). Catalysed by uridine kinase: H650_06180.
  UMP <=> Uridine. GTP + Uridine <=> GDP + UMP (R00968, EC 2.7.1.48). Catalysed by uridine kinase: H650_06180.
  UMP <=> Uridine. ITP + Uridine <=> IDP + UMP (R00970). Catalysed by uridine kinase: H650_06180.
  UMP <=> Uridine. dGTP + Uridine <=> dGDP + UMP (R01880). Catalysed by uridine kinase: H650_06180.
  UMP <=> Uridine. dTTP + Uridine <=> dTDP + UMP (R02097). Catalysed by uridine kinase: H650_06180.
  UMP <=> Uridine. dCTP + Uridine <=> dCDP + UMP (R02327). Catalysed by uridine kinase: H650_06180.
  UMP <=> Uridine. dUTP + Uridine <=> dUDP + UMP (R02332). Catalysed by uridine kinase: H650_06180.
  UMP <=> Uracil. UMP + H2O <=> Uracil + D-Ribose 5-phosphate (R12955, EC 3.2.2.10). Catalysed by pyrimidine/purine-5'-nucleotide nucleosidase: H650_19935.
  Riboflavin <=> FMN. FMN + H2O <=> Riboflavin + Orthophosphate (R00548, EC 3.1.3.102, 3.1.3.2). Catalysed by 4-phytase / acid phosphatase: H650_02130; acid phosphatase (class B): aphA (H650_16925); acid phosphatase (class A): H650_04460; FMN hydrolase / 5-amino-6-(5-phospho-D-ribitylamino)uracil phosphatase: H650_16200.
  Thiamin diphosphate <=> Thiamin monophosphate. Thiamin diphosphate + H2O <=> Thiamin monophosphate + Orthophosphate (R00615, EC 3.6.1.-). Catalysed by ribosome biogenesis GTPase / thiamine phosphate phosphatase: H650_17470.
  Thiamin diphosphate <=> Thiamin triphosphate. Thiamin diphosphate + ADP <=> Thiamin triphosphate + AMP (R11319, EC 2.7.4.3). Catalysed by adenylate kinase: adk.
  Inositol 1-phosphate <=> myo-Inositol. Inositol 1-phosphate + H2O <=> myo-Inositol + Orthophosphate (R01185, EC 3.1.3.25). Catalysed by myo-inositol-1(or 4)-monophosphatase: H650_08490, H650_17020.
  Menaquinone <=> Menaquinol. Menaquinone + H+ + NADH <=> Menaquinol + NAD+ (R02964, EC 1.6.5.2). Catalysed by NAD(P)H dehydrogenase (quinone): H650_09980, H650_18485; NAD(P)H dehydrogenase (quinone): H650_18355, H650_23775; NAD(P)H dehydrogenase (quinone): H650_17710.
  2-Polyprenyl-6-methoxyphenol <=> 2-Polyprenyl-6-methoxy-1,4-benzoquinone. 2-Polyprenyl-6-methoxyphenol + Oxygen <=> 2-Polyprenyl-6-methoxy-1,4-benzoquinone + H2O (R08773, EC 1.14.13.-). Catalysed by 2-octaprenyl-6-methoxyphenol hydroxylase: H650_10855.
  2-Polyprenyl-6-methoxy-1,4-benzoquinone <=> 2-Polyprenyl-3-methyl-6-methoxy-1,4-benzoquinone. 2-Polyprenyl-6-methoxy-1,4-benzoquinone + S-Adenosyl-L-methionine <=> 2-Polyprenyl-3-methyl-6-methoxy-1,4-benzoquinone + S-Adenosyl-L-homocysteine (R08774). Catalysed by demethylmenaquinone methyltransferase / 2-methoxy-6-polyprenyl-1,4-benzoquinol methylase: ubiE.
  2-Polyprenyl-3-methyl-6-methoxy-1,4-benzoquinone <=> 2-Polyprenyl-3-methyl-5-hydroxy-6-methoxy-1,4-benzoquinone. 2-Polyprenyl-3-methyl-6-methoxy-1,4-benzoquinone + Reduced acceptor + Oxygen <=> 2-Polyprenyl-3-methyl-5-hydroxy-6-methoxy-1,4-benzoquinone + Acceptor + H2O (R08775, EC 1.14.13.-). Catalysed by 3-demethoxyubiquinol 3-hydroxylase: ubiF.
  Links Ubiquinol and Ubiquinone. 2 Ubiquinol + Oxygen + 4 H+ <=> 2 Ubiquinone + 2 H2O + 4 H+ (R11325, EC 7.1.1.7). Catalysed by cytochrome bd ubiquinol oxidase subunit I: H650_01100, H650_02475, H650_22365; cytochrome bd ubiquinol oxidase subunit II: H650_01105, H650_02470, H650_22370.
  Links Ubiquinol and Ubiquinone. 2 Ubiquinol + Oxygen + 8 H+ <=> 2 Ubiquinone + 2 H2O + 8 H+ (R11335, EC 7.1.1.3). Catalysed by cytochrome o ubiquinol oxidase subunit II: H650_20650; cytochrome o ubiquinol oxidase subunit I: H650_20645.
  L-Homocysteine <=> L-Methionine. S-Methyl-L-methionine + L-Homocysteine <=> 2 L-Methionine (R11063, EC 2.1.1.10). Catalysed by homocysteine S-methyltransferase: mmuM (H650_24035).
  meso-2,6-Diaminoheptanedioate <=> UDP-N-acetylmuramoyl-L-alanyl-gamma-D-glutamyl-meso-2,6-diaminopimelate. ATP + UDP-N-acetylmuramoyl-L-alanyl-D-glutamate + meso-2,6-Diaminoheptanedioate <=> ADP + Orthophosphate + UDP-N-acetylmuramoyl-L-alanyl-gamma-D-glutamyl-meso-2,6-diaminopimelate (R02788, EC 6.3.2.13). Catalysed by UDP-N-acetylmuramoyl-L-alanyl-D-glutamate--2,6-diaminopimelate ligase: murE (H650_19255).
  UDP-N-acetylmuramoyl-L-alanyl-gamma-D-glutamyl-meso-2,6-diaminopimelate <=> UDP-N-acetylmuramoyl-L-alanyl-D-glutamyl-6-carboxy-L-lysyl-D-alanyl-D-alanine. ATP + UDP-N-acetylmuramoyl-L-alanyl-gamma-D-glutamyl-meso-2,6-diaminopimelate + D-Alanyl-D-alanine <=> ADP + Orthophosphate + UDP-N-acetylmuramoyl-L-alanyl-D-glutamyl-6-carboxy-L-lysyl-D-alanyl-D-alanine (R04617, EC 6.3.2.10). Catalysed by UDP-N-acetylmuramoyl-tripeptide--D-alanyl-D-alanine ligase: murF (H650_19260).
  UDP-N-acetylmuramoyl-L-alanyl-D-glutamyl-6-carboxy-L-lysyl-D-alanyl-D-alanine <=> Undecaprenyl-diphospho-N-acetylmuramoyl-L-alanyl-D-glutamyl-meso-2,6-diaminopimeloyl-D-alanyl-D-alanine. UDP-N-acetylmuramoyl-L-alanyl-D-glutamyl-6-carboxy-L-lysyl-D-alanyl-D-alanine + di-trans,poly-cis-Undecaprenyl phosphate <=> UMP + Undecaprenyl-diphospho-N-acetylmuramoyl-L-alanyl-D-glutamyl-meso-2,6-diaminopimeloyl-D-alanyl-D-alanine (R05630, EC 2.7.8.13). Catalysed by phospho-N-acetylmuramoyl-pentapeptide-transferase: mraY (H650_19265).
  Undecaprenyl-diphospho-N-acetylmuramoyl-L-alanyl-D-glutamyl-meso-2,6-diaminopimeloyl-D-alanyl-D-alanine <=> Undecaprenyl-diphospho-N-acetylmuramoyl-(N-acetylglucosamine)-L-alanyl-D-glutamyl-meso-2,6-diaminopimeloyl-D-alanyl-D-alanine. Undecaprenyl-diphospho-N-acetylmuramoyl-L-alanyl-D-glutamyl-meso-2,6-diaminopimeloyl-D-alanyl-D-alanine + UDP-N-acetyl-alpha-D-glucosamine <=> Undecaprenyl-diphospho-N-acetylmuramoyl-(N-acetylglucosamine)-L-alanyl-D-glutamyl-meso-2,6-diaminopimeloyl-D-alanyl-D-alanine + UDP (R05032, EC 2.4.1.227). Catalysed by UDP-N-acetylglucosamine--N-acetylmuramyl-(pentapeptide) pyrophosphoryl-undecaprenol N-acetylglucosamine transferase: murG (H650_19280).
  UDP-glucose <=> D-Glucose 1-phosphate. UDP-glucose + H2O <=> UMP + D-Glucose 1-phosphate (R00287, EC 3.6.1.9). Catalysed by nucleoside triphosphate diphosphatase: mazG.
  Sucrose <=> D-Glucose + D-Fructose. Sucrose + H2O <=> D-Fructose + D-Glucose (R00801, EC 3.2.1.20, 3.2.1.26). Catalysed by alpha-glucosidase: H650_20445, H650_22860; beta-fructofuranosidase: H650_09425.
  alpha,alpha-Trehalose <=> D-Glucose. alpha,alpha-Trehalose + H2O <=> 2 D-Glucose (R00010, EC 3.2.1.28). Catalysed by alpha,alpha-trehalase: treA (H650_00745), treF (H650_13965).
  UDP-glucose <=> alpha,alpha'-Trehalose 6-phosphate. UDP-glucose + alpha-D-Glucose 6-phosphate <=> UDP + alpha,alpha'-Trehalose 6-phosphate (R02737, EC 2.4.1.15). Catalysed by trehalose 6-phosphate synthase: H650_05230.
  alpha,alpha'-Trehalose 6-phosphate <=> D-Glucose. H2O + alpha,alpha'-Trehalose 6-phosphate <=> D-Glucose + D-Glucose 6-phosphate (R00837, EC 3.2.1.122, 3.2.1.93). Catalysed by trehalose-6-phosphate hydrolase: H650_17920; maltose-6'-phosphate glucosidase: H650_08415, H650_14965.
  alpha,alpha'-Trehalose 6-phosphate <=> alpha,alpha-Trehalose. alpha,alpha'-Trehalose 6-phosphate + H2O <=> alpha,alpha-Trehalose + Orthophosphate (R02778, EC 3.1.3.12). Catalysed by trehalose 6-phosphate phosphatase: H650_05235.
  UDP-glucose <=> Cellulose. UDP-glucose + Cellulose <=> UDP + Cellulose (R02889, EC 2.4.1.12). Catalysed by cellulose synthase (UDP-forming): H650_10550, bcsA (H650_14050), H650_14100.
  Cellobiose <=> D-Glucose. Cellobiose + H2O <=> 2 D-Glucose (R00306, EC 3.2.1.21). Catalysed by beta-glucosidase: H650_06425.
  Cellodextrin <=> Cellobiose. Cellodextrin + (n-2) H2O <=> (n-2) D-Glucose + Cellobiose (R02887, EC 3.2.1.21). Catalysed by beta-glucosidase: H650_06425.
  beta-D-Glucoside <=> D-Glucose. beta-D-Glucoside + H2O <=> D-Glucose + ROH (R03527, EC 3.2.1.21). Catalysed by beta-glucosidase: H650_06425.
  D-Glucuronolactone <=> D-Glucarate. D-Glucuronolactone + NAD+ + 2 H2O <=> D-Glucarate + NADH + H+ (R02957, EC 1.2.1.3). Catalysed by aldehyde dehydrogenase (NAD+): H650_03315.
  D-Glucarate <=> 5-Dehydro-4-deoxy-D-glucarate. D-Glucarate <=> 5-Dehydro-4-deoxy-D-glucarate + H2O (R02752, EC 4.2.1.40). Catalysed by glucarate dehydratase: gudD (H650_19975).
  5-Dehydro-4-deoxy-D-glucarate <=> 2-Hydroxy-3-oxopropanoate. 5-Dehydro-4-deoxy-D-glucarate <=> Pyruvate + 2-Hydroxy-3-oxopropanoate (R02754, EC 4.1.2.20). Catalysed by 2-dehydro-3-deoxyglucarate aldolase: H650_12200.
  D-Glucarate <=> 2-Dehydro-3-deoxy-D-glucarate. D-Glucarate <=> 2-Dehydro-3-deoxy-D-glucarate + H2O (R08056, EC 4.2.1.40). Catalysed by glucarate dehydratase: gudD.
  L-Xylulose <=> L-Xylulose 1-phosphate. ATP + L-Xylulose <=> ADP + L-Xylulose 1-phosphate (R01902, EC 2.7.1.5). Catalysed by rhamnulokinase: rhaB (H650_15545).
